One subsystem of Lactobacillus plantarum WJL (Tjmoutinho/Lactobacillus), a genome-scale metabolic model of Lactiplantibacillus plantarum WJL: 3 reactions and 2 genes.
The model file names no subsystems; reactions are grouped by the subsystem or pathway that their identifiers have in BiGG, VMH, KEGG or MetaCyc, so a group may be only a fragment of its pathway.

- H2O + Benzamide => NH3 + Benzoate in the cytosol. Acylamide aminohydrolase (EC 3.5.1.4), encoded by 1350466_._4_._peg_._2613.
- H2O + DNTP <=> H+ + PNP + DETP in the cytosol. rxn03721 (EC 3.1.8.1), encoded by 1350466_._4_._peg_._2862.
- H2O + Paraoxon <=> H+ + PNP + Diethylphosphoric acid in the cytosol. rxn03837 (EC 3.1.8.1), encoded by 1350466_._4_._peg_._2862.

Genes: 1350466_._4_._peg_._2613, 1350466_._4_._peg_._2862

Subsystem: Aminobenzoate degradation